Tyrosine metabolism in Saccharomyces cerevisiae S288C
Subsystem of The Consensus Genome-Scale Metabolic Model of Yeast (saranicolesousa/S4WC), a genome-scale metabolic model of Saccharomyces cerevisiae S288C. It holds 10 reactions and 7 genes.

- H+ + indol-3-ylacetaldehyde + NADH -> NAD + tryptophol in the cytoplasm. aldehyde dehydrogenase (tryptophol, NAD) (EC 1.1.1.-, 1.1.1.1, 1.1.1.284), encoded by ADH5 or SFA1 or ADH1. PMID 12702265. KEGG R02679; MetaNetX MNXR95724.
- H+ + indol-3-ylacetaldehyde + NADH -> NAD + tryptophol in the mitochondrion. aldehyde dehydrogenase (tryptophol, NAD) (EC 1.1.1.1), encoded by ADH4 or ADH3. PMID 12499363. KEGG R02679; MetaNetX MNXR95724.
- formaldehyde + glutathione + NAD -> H+ + NADH + S-formylglutathione in the cytoplasm. formaldehyde dehydrogenase (EC 1.1.1.-, 1.1.1.1, 1.1.1.284), encoded by SFA1. MetaNetX MNXR99236.
- 3-(4-hydroxyphenyl)pyruvate + L-glutamate <-> 2-oxoglutarate + L-tyrosine in the cytoplasm. tyrosine transaminase (EC 2.6.1.39, 2.6.1.57), encoded by ARO8. PMID 9491082, 9491083. KEGG R00734; MetaNetX MNXR105000.
- 3-(4-hydroxyphenyl)pyruvate + L-glutamate -> 2-oxoglutarate + L-tyrosine in the peroxisome. tyrosine transaminase (EC 2.6.1.1), encoded by AAT2. KEGG R00734; MetaNetX MNXR105000.
- H2O + O(4)-phospho-L-tyrosine -> L-tyrosine + phosphate in the cytoplasm. acid phosphatase / phosphotransferase, no gene assigned. MetaNetX MNXR104998. added after the Biolog update (PR #149); rhea:30863;O(4)-phospho-L-tyrosine_P Source
- 3-(4-hydroxyphenyl)pyruvate + oxygen -> carbon dioxide + homogentisate in the cytoplasm. 4-Hydroxyphenylpyruvate:oxygen oxidoreductase (hydroxylating,decarboxylating) (EC 1.13.11.27), no gene assigned. KEGG R02521; MetaNetX MNXR94843. added after the Biolog update (PR #149); rhea:16189;L-tyrosine_N Source
- oxygen + homogentisate -> H+ + 4-maleylacetoacetate in the cytoplasm. Homogentisate:oxygen 1,2-oxidoreductase (decyclizing) (EC 1.13.11.5), no gene assigned. KEGG R02519; MetaNetX MNXR100628. added after the Biolog update (PR #149); rhea:15449;L-tyrosine_N Source
- 4-maleylacetoacetate -> 4-fumarylacetoacetate in the cytoplasm. 4-Maleylacetoacetate cis-trans-isomerase (EC 5.2.1.2), no gene assigned. KEGG R03181; MetaNetX MNXR101325. added after the Biolog update (PR #149); rhea:14817;L-tyrosine_N Source
- H2O + 4-fumarylacetoacetate -> fumarate + H+ + acetoacetate in the cytoplasm. 4-fumarylacetoacetate fumarylhydrolase (EC 3.7.1.2), no gene assigned. KEGG R01364; MetaNetX MNXR99706. added after the Biolog update (PR #149); rhea:10244;L-tyrosine_N Source

Genes: ADH5, SFA1, ADH1, ADH4, ADH3, ARO8, AAT2